One subsystem of blankName (QuantitativeBiology/ai-hackathon-humangem), a genome-scale metabolic model of Homo sapiens: 4157 reactions and 563 genes (part 2 of 19).

162. Transport of 3-Ureidopropionate
   H+ [extracellular] + 3-ureidopropionate [extracellular] <-> 3-ureidopropionate [cytosol] + H+ [cytosol]

163. Transport of 3-Ureidopropionate
   3-ureidopropionate [extracellular] <-> 3-ureidopropionate [cytosol]

164. Betaine Transport by Bgt
   betaine [extracellular] + chloride [extracellular] + Na+ [extracellular] <-> betaine [cytosol] + chloride [cytosol] + Na+ [cytosol]
   Genes: SLC6A12

165. MAR08890
   betaine [cytosol] <-> betaine [mitochondria]

166. GABA Transport by Bgt
   4-aminobutyrate [extracellular] + chloride [extracellular] + Na+ [extracellular] <-> 4-aminobutyrate [cytosol] + chloride [cytosol] + Na+ [cytosol]
   Genes: SLC6A12

167. MAR07738
   3 4-aminobutyrate [cytosol] + ATP [cytosol] + H2O [cytosol] -> 3 4-aminobutyrate [extracellular] + ADP [cytosol] + H+ [cytosol] + Pi [cytosol]
   Genes: SLC32A1

168. MAR04691
   4-aminobutyrate [extracellular] + 2 Na+ [extracellular] -> 4-aminobutyrate [cytosol] + 2 Na+ [cytosol]
   Genes: SLC6A13 or SLC6A12 or SLC6A11 or SLC6A1

169. MAR04692
   4-aminobutyrate [cytosol] <-> 4-aminobutyrate [mitochondria]

170. MAR08355
   4-aminobutyrate [cytosol] + H+ [cytosol] <-> 4-aminobutyrate [lysosome] + H+ [lysosome]
   Genes: SLC36A1

171. GABA Secretion via Secretory Vesicle (ATP Driven)
   4-aminobutyrate [cytosol] + ATP [cytosol] + H2O [cytosol] -> 4-aminobutyrate [extracellular] + ADP [cytosol] + H+ [cytosol] + Pi [cytosol]
   Genes: SLC32A1
   Evidence: PMID 12750892, 15383652

172. MAR08354
   4-aminobutyrate [extracellular] + H+ [extracellular] -> 4-aminobutyrate [cytosol] + H+ [cytosol]
   Genes: SLC36A1

173. Transport of GABA
   4-aminobutyrate [cytosol] -> 4-aminobutyrate [nucleus]

174. MAR09604
   4-aminobutyrate [extracellular] + 2 chloride [extracellular] + 3 Na+ [extracellular] -> 4-aminobutyrate [cytosol] + 2 chloride [cytosol] + 3 Na+ [cytosol]
   Genes: SLC6A12

175. Malonate Transport, Antiport with Chloride
   chloride [extracellular] + malonate [cytosol] <-> chloride [cytosol] + malonate [extracellular]
   Evidence: PMID 3627105

176. Transport of L-Cysteate, Taurine Transport System
   chloride [extracellular] + 2 Na+ [extracellular] + L-cysteate [extracellular] <-> chloride [cytosol] + L-cysteate [cytosol] + 2 Na+ [cytosol]
   Evidence: PMID 4716833

177. 2-Methylbutyrylglycine Transport, Extracellular
   chloride [cytosol] + 3 Na+ [cytosol] + 2-methylbutyrylglycine [cytosol] <-> chloride [extracellular] + 3 Na+ [extracellular] + 2-methylbutyrylglycine [extracellular]
   Genes: SLC6A5
   Evidence: PMID 16899062, 2345678, 15817498, 12719981

178. MAR05455
   chloride [extracellular] + glycine [extracellular] + 2 Na+ [extracellular] -> chloride [cytosol] + glycine [cytosol] + 2 Na+ [cytosol]
   Genes: SLC6A9 or SLC6A14
   Evidence: PMID 12719981

179. 3-Methyl-Crotonyl-Glycine Transport, Extracellular
   chloride [cytosol] + 3 Na+ [cytosol] + 3-methylcrotonoylglycine [cytosol] <-> chloride [extracellular] + 3 Na+ [extracellular] + 3-methylcrotonoylglycine [extracellular]
   Genes: SLC6A5
   Evidence: PMID 20649585, 12719981

180. MAR05457
   chloride [extracellular] + glycine [extracellular] + 3 Na+ [extracellular] -> chloride [cytosol] + glycine [cytosol] + 3 Na+ [cytosol]
   Genes: SLC6A5

181. Isovalerylglycine Transport, Extracellular
   chloride [cytosol] + 3 Na+ [cytosol] + isovalerylglycine [cytosol] <-> chloride [extracellular] + 3 Na+ [extracellular] + isovalerylglycine [extracellular]
   Genes: SLC6A5
   Evidence: PMID 20649585, 12719981

182. MAR06058
   chloride [extracellular] -> chloride [cytosol]
   Genes: SLC26A7 or SLC26A9
   Evidence: PMID 12811560

183. Chloride Hydroxide Mitochondrial Transport
   hydroxide [cytosol] + chloride [mitochondria] <-> chloride [cytosol] + hydroxide [mitochondria]

184. CLCFTRtm
   chloride [cytosol] <-> chloride [mitochondria]

185. MAR06524
   chloride [extracellular] + Na+ [extracellular] -> chloride [cytosol] + Na+ [cytosol]
   Genes: SLC12A3

186. MAR06525
   chloride [extracellular] + HCO3- [cytosol] -> chloride [cytosol] + HCO3- [extracellular]
   Genes: SLC4A1 or SLC26A4 or SLC26A3 or SLC4A9 or SLC4A3 or SLC4A2

187. MAR06112
   HCO3- [cytosol] + S-glutathionyl-2-4-dinitrobenzene [cytosol] + thyroxine [extracellular] <-> HCO3- [extracellular] + S-glutathionyl-2-4-dinitrobenzene [extracellular] + thyroxine [cytosol]
   Genes: SLCO1A2 and SLCO1B3
   Evidence: PMID 14579113, 11076396

188. MAR06113
   HCO3- [cytosol] + S-glutathionyl-ethacrynic acid [cytosol] + thyroxine [extracellular] <-> HCO3- [extracellular] + S-glutathionyl-ethacrynic acid [extracellular] + thyroxine [cytosol]
   Genes: SLCO1A2 and SLCO1B3
   Evidence: PMID 14579113, 11076396

189. MAR06115
   HCO3- [cytosol] + S-glutathionyl-2-4-dinitrobenzene [cytosol] + triiodothyronine [extracellular] <-> HCO3- [extracellular] + S-glutathionyl-2-4-dinitrobenzene [extracellular] + triiodothyronine [cytosol]
   Genes: SLCO1A2 and SLCO1B3
   Evidence: PMID 14579113, 11076396

190. MAR06116
   HCO3- [cytosol] + S-glutathionyl-ethacrynic acid [cytosol] + triiodothyronine [extracellular] <-> HCO3- [extracellular] + S-glutathionyl-ethacrynic acid [extracellular] + triiodothyronine [cytosol]
   Genes: SLCO1A2 and SLCO1B3
   Evidence: PMID 14579113, 11076396

191. MAR06118
   HCO3- [cytosol] + reverse triiodthyronine [extracellular] + S-glutathionyl-2-4-dinitrobenzene [cytosol] <-> HCO3- [extracellular] + reverse triiodthyronine [cytosol] + S-glutathionyl-2-4-dinitrobenzene [extracellular]
   Genes: SLCO1A2 and SLCO1B3
   Evidence: PMID 14579113, 11076396

192. MAR06119
   HCO3- [cytosol] + reverse triiodthyronine [extracellular] + S-glutathionyl-ethacrynic acid [cytosol] <-> HCO3- [extracellular] + reverse triiodthyronine [cytosol] + S-glutathionyl-ethacrynic acid [extracellular]
   Genes: SLCO1A2 and SLCO1B3
   Evidence: PMID 14579113, 11076396

193. MAR06121
   HCO3- [cytosol] + prostaglandin E2 [extracellular] + S-glutathionyl-2-4-dinitrobenzene [cytosol] <-> HCO3- [extracellular] + prostaglandin E2 [cytosol] + S-glutathionyl-2-4-dinitrobenzene [extracellular]
   Genes: SLCO1A2 and SLCO1B3
   Evidence: PMID 14579113, 11076396

194. MAR06122
   HCO3- [cytosol] + prostaglandin E2 [extracellular] + S-glutathionyl-ethacrynic acid [cytosol] <-> HCO3- [extracellular] + prostaglandin E2 [cytosol] + S-glutathionyl-ethacrynic acid [extracellular]
   Genes: SLCO1A2 and SLCO1B3
   Evidence: PMID 14579113, 11076396

195. MAR06126
   glutathionyl-leukotriene C4 [cytosol] + HCO3- [cytosol] + leukotriene C4 [extracellular] <-> glutathionyl-leukotriene C4 [extracellular] + HCO3- [extracellular] + leukotriene C4 [cytosol]
   Genes: SLCO1B1
   Evidence: PMID 14579113, 11076396

196. MAR06130
   estrone 3-sulfate [extracellular] + glutathionyl-leukotriene C4 [cytosol] + HCO3- [cytosol] <-> estrone 3-sulfate [cytosol] + glutathionyl-leukotriene C4 [extracellular] + HCO3- [extracellular]
   Genes: SLCO1B1
   Evidence: PMID 14579113, 11076396

197. MAR06131
   estrone 3-sulfate [extracellular] + HCO3- [cytosol] + S-glutathionyl-2-4-dinitrobenzene [cytosol] <-> estrone 3-sulfate [cytosol] + HCO3- [extracellular] + S-glutathionyl-2-4-dinitrobenzene [extracellular]
   Genes: SLCO1B1
   Evidence: PMID 14579113, 11076396

198. MAR06132
   estrone 3-sulfate [extracellular] + HCO3- [cytosol] + S-glutathionyl-ethacrynic acid [cytosol] <-> estrone 3-sulfate [cytosol] + HCO3- [extracellular] + S-glutathionyl-ethacrynic acid [extracellular]
   Genes: SLCO1B1
   Evidence: PMID 14579113, 11076396

199. MAR07944
   estrone 3-sulfate [cytosol] <-> estrone 3-sulfate [endoplasmic reticulum]

200. Estrone-Sulphate Transport by ABCa11
   ATP [cytosol] + estrone 3-sulfate [cytosol] + H2O [cytosol] -> ADP [cytosol] + estrone 3-sulfate [extracellular] + H+ [cytosol] + Pi [cytosol]
   Genes: ABCC11

201. MAR06129
   estrone 3-sulfate [extracellular] + HCO3- [cytosol] -> estrone 3-sulfate [cytosol] + HCO3- [extracellular]
   Genes: SLCO1A2 or SLCO4A1 or SLCO1B3 or SLCO1B1 or SLCO2B1 or SLCO1C1 or SLCO3A1

202. MAR06127
   HCO3- [cytosol] + leukotriene C4 [extracellular] + S-glutathionyl-2-4-dinitrobenzene [cytosol] <-> HCO3- [extracellular] + leukotriene C4 [cytosol] + S-glutathionyl-2-4-dinitrobenzene [extracellular]
   Genes: SLCO1B1
   Evidence: PMID 14579113, 11076396

203. MAR06128
   HCO3- [cytosol] + leukotriene C4 [extracellular] + S-glutathionyl-ethacrynic acid [cytosol] <-> HCO3- [extracellular] + leukotriene C4 [cytosol] + S-glutathionyl-ethacrynic acid [extracellular]
   Genes: SLCO1B1
   Evidence: PMID 14579113, 11076396

204. MAR06133
   dehydroepiandrosterone sulfate [extracellular] + glutathionyl-leukotriene C4 [cytosol] + HCO3- [cytosol] <-> dehydroepiandrosterone sulfate [cytosol] + glutathionyl-leukotriene C4 [extracellular] + HCO3- [extracellular]
   Genes: SLCO1B1
   Evidence: PMID 14579113, 11076396

205. MAR06134
   dehydroepiandrosterone sulfate [extracellular] + HCO3- [cytosol] + S-glutathionyl-2-4-dinitrobenzene [cytosol] <-> dehydroepiandrosterone sulfate [cytosol] + HCO3- [extracellular] + S-glutathionyl-2-4-dinitrobenzene [extracellular]
   Genes: SLCO1B1
   Evidence: PMID 14579113, 11076396

206. MAR06135
   dehydroepiandrosterone sulfate [extracellular] + HCO3- [cytosol] + S-glutathionyl-ethacrynic acid [cytosol] <-> dehydroepiandrosterone sulfate [cytosol] + HCO3- [extracellular] + S-glutathionyl-ethacrynic acid [extracellular]
   Genes: SLCO1B1
   Evidence: PMID 14579113, 11076396

207. MAR07951
   dehydroepiandrosterone sulfate [cytosol] <-> dehydroepiandrosterone sulfate [endoplasmic reticulum]

208. Dhea Transport by ABCa11
   ATP [cytosol] + dehydroepiandrosterone sulfate [cytosol] + H2O [cytosol] -> ADP [cytosol] + dehydroepiandrosterone sulfate [extracellular] + H+ [cytosol] + Pi [cytosol]
   Genes: ABCC11

209. MAR06249
   dehydroepiandrosterone sulfate [extracellular] -> dehydroepiandrosterone sulfate [cytosol]
   Genes: ABCC11 or SLCO2B1
   Evidence: PMID 12883891, 12856180, 11023036, 1554704, 18021224, 4553030, 793184, 8725559, 8781017, 12739169

210. MAR08847
   dehydroepiandrosterone sulfate [extracellular] + HCO3- [cytosol] -> dehydroepiandrosterone sulfate [cytosol] + HCO3- [extracellular]
   Genes: SLCO1A2 or SLCO1B3 or SLCO1B1 or SLCO2B1

211. MAR06139
   glutathionyl-leukotriene C4 [cytosol] + HCO3- [cytosol] + LTD4 [extracellular] <-> glutathionyl-leukotriene C4 [extracellular] + HCO3- [extracellular] + LTD4 [cytosol]
   Genes: SLCO1B1
   Evidence: PMID 14579113, 11076396

212. MAR06145
   glutathionyl-leukotriene C4 [cytosol] + HCO3- [cytosol] + thromboxane B2 [extracellular] <-> glutathionyl-leukotriene C4 [extracellular] + HCO3- [extracellular] + thromboxane B2 [cytosol]
   Genes: SLCO1B1
   Evidence: PMID 14579113, 11076396

213. MAR06148
   glutathionyl-leukotriene C4 [cytosol] + HCO3- [cytosol] + leukotriene A4 [extracellular] <-> glutathionyl-leukotriene C4 [extracellular] + HCO3- [extracellular] + leukotriene A4 [cytosol]
   Genes: SLCO1B1
   Evidence: PMID 14579113, 11076396

214. MAR06151
   glutathionyl-leukotriene C4 [cytosol] + HCO3- [cytosol] + leukotriene B4 [extracellular] <-> glutathionyl-leukotriene C4 [extracellular] + HCO3- [extracellular] + leukotriene B4 [cytosol]
   Genes: SLCO1B1
   Evidence: PMID 14579113, 11076396

215. MAR06154
   glutathionyl-leukotriene C4 [cytosol] + HCO3- [cytosol] + leukotriene E4 [extracellular] <-> glutathionyl-leukotriene C4 [extracellular] + HCO3- [extracellular] + leukotriene E4 [cytosol]
   Genes: SLCO1B1
   Evidence: PMID 14579113, 11076396

216. MAR06157
   glutathionyl-leukotriene C4 [cytosol] + HCO3- [cytosol] + leukotriene F4 [extracellular] <-> glutathionyl-leukotriene C4 [extracellular] + HCO3- [extracellular] + leukotriene F4 [cytosol]
   Genes: SLCO1B1
   Evidence: PMID 14579113, 11076396

217. MAR06163
   glutathionyl-leukotriene C4 [cytosol] + HCO3- [cytosol] + prostaglandin A1 [extracellular] <-> glutathionyl-leukotriene C4 [extracellular] + HCO3- [extracellular] + prostaglandin A1 [cytosol]
   Genes: SLCO1B1
   Evidence: PMID 14579113, 11076396

218. MAR06166
   glutathionyl-leukotriene C4 [cytosol] + HCO3- [cytosol] + prostaglandin A2 [extracellular] <-> glutathionyl-leukotriene C4 [extracellular] + HCO3- [extracellular] + prostaglandin A2 [cytosol]
   Genes: SLCO1B1
   Evidence: PMID 14579113, 11076396

219. MAR06169
   glutathionyl-leukotriene C4 [cytosol] + HCO3- [cytosol] + prostaglandin B1 [extracellular] <-> glutathionyl-leukotriene C4 [extracellular] + HCO3- [extracellular] + prostaglandin B1 [cytosol]
   Genes: SLCO1B1
   Evidence: PMID 14579113, 11076396

220. MAR06172
   glutathionyl-leukotriene C4 [cytosol] + HCO3- [cytosol] + prostaglandin B2 [extracellular] <-> glutathionyl-leukotriene C4 [extracellular] + HCO3- [extracellular] + prostaglandin B2 [cytosol]
   Genes: SLCO1B1
   Evidence: PMID 14579113, 11076396

221. MAR06175
   glutathionyl-leukotriene C4 [cytosol] + HCO3- [cytosol] + prostaglandin C1 [extracellular] <-> glutathionyl-leukotriene C4 [extracellular] + HCO3- [extracellular] + prostaglandin C1 [cytosol]
   Genes: SLCO1B1
   Evidence: PMID 14579113, 11076396

222. MAR06178
   glutathionyl-leukotriene C4 [cytosol] + HCO3- [cytosol] + prostaglandin C2 [extracellular] <-> glutathionyl-leukotriene C4 [extracellular] + HCO3- [extracellular] + prostaglandin C2 [cytosol]
   Genes: SLCO1B1
   Evidence: PMID 14579113, 11076396

223. MAR06181
   glutathionyl-leukotriene C4 [cytosol] + HCO3- [cytosol] + prostaglandin D1 [extracellular] <-> glutathionyl-leukotriene C4 [extracellular] + HCO3- [extracellular] + prostaglandin D1 [cytosol]
   Genes: SLCO1B1
   Evidence: PMID 14579113, 11076396

224. MAR06184
   glutathionyl-leukotriene C4 [cytosol] + HCO3- [cytosol] + prostaglandin D2 [extracellular] <-> glutathionyl-leukotriene C4 [extracellular] + HCO3- [extracellular] + prostaglandin D2 [cytosol]
   Genes: SLCO1B1
   Evidence: PMID 14579113, 11076396

225. MAR06187
   glutathionyl-leukotriene C4 [cytosol] + HCO3- [cytosol] + prostaglandin D3 [extracellular] <-> glutathionyl-leukotriene C4 [extracellular] + HCO3- [extracellular] + prostaglandin D3 [cytosol]
   Genes: SLCO1B1
   Evidence: PMID 14579113, 11076396

226. MAR06190
   glutathionyl-leukotriene C4 [cytosol] + HCO3- [cytosol] + prostaglandin E1 [extracellular] <-> glutathionyl-leukotriene C4 [extracellular] + HCO3- [extracellular] + prostaglandin E1 [cytosol]
   Genes: SLCO1B1
   Evidence: PMID 14579113, 11076396

227. MAR06193
   glutathionyl-leukotriene C4 [cytosol] + HCO3- [cytosol] + prostaglandin E3 [extracellular] <-> glutathionyl-leukotriene C4 [extracellular] + HCO3- [extracellular] + prostaglandin E3 [cytosol]
   Genes: SLCO1B1
   Evidence: PMID 14579113, 11076396

228. MAR06196
   glutathionyl-leukotriene C4 [cytosol] + HCO3- [cytosol] + prostaglandin F1alpha [extracellular] <-> glutathionyl-leukotriene C4 [extracellular] + HCO3- [extracellular] + prostaglandin F1alpha [cytosol]
   Genes: SLCO1B1
   Evidence: PMID 14579113, 11076396

229. MAR06199
   glutathionyl-leukotriene C4 [cytosol] + HCO3- [cytosol] + prostaglandin F2alpha [extracellular] <-> glutathionyl-leukotriene C4 [extracellular] + HCO3- [extracellular] + prostaglandin F2alpha [cytosol]
   Genes: SLCO1B1
   Evidence: PMID 14579113, 11076396

230. MAR06202
   glutathionyl-leukotriene C4 [cytosol] + HCO3- [cytosol] + prostaglandin F2beta [extracellular] <-> glutathionyl-leukotriene C4 [extracellular] + HCO3- [extracellular] + prostaglandin F2beta [cytosol]
   Genes: SLCO1B1
   Evidence: PMID 14579113, 11076396

231. MAR06205
   glutathionyl-leukotriene C4 [cytosol] + HCO3- [cytosol] + prostaglandin G2 [extracellular] <-> glutathionyl-leukotriene C4 [extracellular] + HCO3- [extracellular] + prostaglandin G2 [cytosol]
   Genes: SLCO1B1
   Evidence: PMID 14579113, 11076396

232. MAR06208
   glutathionyl-leukotriene C4 [cytosol] + HCO3- [cytosol] + prostaglandin H2 [extracellular] <-> glutathionyl-leukotriene C4 [extracellular] + HCO3- [extracellular] + prostaglandin H2 [cytosol]
   Genes: SLCO1B1
   Evidence: PMID 14579113, 11076396

233. MAR06211
   glutathionyl-leukotriene C4 [cytosol] + HCO3- [cytosol] + prostaglandin I2 [extracellular] <-> glutathionyl-leukotriene C4 [extracellular] + HCO3- [extracellular] + prostaglandin I2 [cytosol]
   Genes: SLCO1B1
   Evidence: PMID 14579113, 11076396

234. Resistance-Nodulation-Cell Division (Rnd) Tcdb:2.A.60.1.5
   glutathionyl-leukotriene C4 [cytosol] + HCO3- [cytosol] + 10-HETE [extracellular] <-> 10-HETE [cytosol] + glutathionyl-leukotriene C4 [extracellular] + HCO3- [extracellular]
   Genes: SLCO1B1
   Evidence: PMID 11076396, 14579113

235. Resistance-Nodulation-Cell Division (Rnd) Tcdb:2.A.60.1.5
   HCO3- [cytosol] + S-glutathionyl-2-4-dinitrobenzene [cytosol] + 10-HETE [extracellular] <-> 10-HETE [cytosol] + HCO3- [extracellular] + S-glutathionyl-2-4-dinitrobenzene [extracellular]
   Genes: SLCO1B1
   Evidence: PMID 11076396, 14579113

236. Resistance-Nodulation-Cell Division (Rnd) Tcdb:2.A.60.1.5
   HCO3- [cytosol] + S-glutathionyl-ethacrynic acid [cytosol] + 10-HETE [extracellular] <-> 10-HETE [cytosol] + HCO3- [extracellular] + S-glutathionyl-ethacrynic acid [extracellular]
   Genes: SLCO1B1
   Evidence: PMID 11076396, 14579113

237. Resistance-Nodulation-Cell Division (Rnd) Tcdb:2.A.60.1.2
   GSH [cytosol] + HCO3- [cytosol] + 10-HETE [extracellular] <-> 10-HETE [cytosol] + GSH [extracellular] + HCO3- [extracellular]
   Genes: SLCO2A1
   Evidence: PMID 11076394, 11076396, 14579113

238. Organic Anion Transporter 5 Utilized Transport
   10-HETE [extracellular] <-> 10-HETE [cytosol]
   Genes: SLC22A10
   Evidence: PMID 11023036, 12739169, 12856180, 12883891, 1554704, 18021224, 4553030, 793184, 8725559, 8781017

239. Transport of W-Hydroxyl Arachidonic Acid, Active Transport
   10-HETE [cytosol] + ATP [cytosol] + H2O [cytosol] -> ADP [cytosol] + H+ [cytosol] + Pi [cytosol] + 10-HETE [extracellular]
   Evidence: PMID 24653705, 9831619, 5555776, 23104810

240. MAR06214
   GSH [cytosol] + HCO3- [cytosol] + noradrenaline [extracellular] <-> GSH [extracellular] + HCO3- [extracellular] + noradrenaline [cytosol]
   Genes: SLCO1A2 and SLCO1B3
   Evidence: PMID 14579113

241. MAR06215
   GSH [cytosol] + HCO3- [cytosol] + serotonin [extracellular] <-> GSH [extracellular] + HCO3- [extracellular] + serotonin [cytosol]
   Genes: SLCO1A2 and SLCO1B3
   Evidence: PMID 14579113

242. MAR06219
   GSH [cytosol] + HCO3- [cytosol] + LTD4 [extracellular] <-> GSH [extracellular] + HCO3- [extracellular] + LTD4 [cytosol]
   Genes: SLCO2A1
   Evidence: PMID 11076394, 11076396, 14579113

243. MAR06221
   GSH [cytosol] + HCO3- [cytosol] + leukotriene A4 [extracellular] <-> GSH [extracellular] + HCO3- [extracellular] + leukotriene A4 [cytosol]
   Genes: SLCO2A1
   Evidence: PMID 11076394, 11076396, 14579113

244. MAR06222
   GSH [cytosol] + HCO3- [cytosol] + leukotriene B4 [extracellular] <-> GSH [extracellular] + HCO3- [extracellular] + leukotriene B4 [cytosol]
   Genes: SLCO2A1
   Evidence: PMID 11076394, 11076396, 14579113

245. MAR06223
   GSH [cytosol] + HCO3- [cytosol] + leukotriene F4 [extracellular] <-> GSH [extracellular] + HCO3- [extracellular] + leukotriene F4 [cytosol]
   Genes: SLCO2A1
   Evidence: PMID 11076394, 11076396, 14579113

246. MAR06224
   GSH [cytosol] + HCO3- [cytosol] + prostaglandin A1 [extracellular] <-> GSH [extracellular] + HCO3- [extracellular] + prostaglandin A1 [cytosol]
   Genes: SLCO2A1
   Evidence: PMID 11076394, 11076396, 14579113

247. MAR06225
   GSH [cytosol] + HCO3- [cytosol] + prostaglandin A2 [extracellular] <-> GSH [extracellular] + HCO3- [extracellular] + prostaglandin A2 [cytosol]
   Genes: SLCO2A1
   Evidence: PMID 11076394, 11076396, 14579113

248. MAR06226
   GSH [cytosol] + HCO3- [cytosol] + prostaglandin B1 [extracellular] <-> GSH [extracellular] + HCO3- [extracellular] + prostaglandin B1 [cytosol]
   Genes: SLCO2A1
   Evidence: PMID 11076394, 11076396, 14579113

249. MAR06227
   GSH [cytosol] + HCO3- [cytosol] + prostaglandin B2 [extracellular] <-> GSH [extracellular] + HCO3- [extracellular] + prostaglandin B2 [cytosol]
   Genes: SLCO2A1
   Evidence: PMID 11076394, 11076396, 14579113

250. MAR06228
   GSH [cytosol] + HCO3- [cytosol] + prostaglandin C1 [extracellular] <-> GSH [extracellular] + HCO3- [extracellular] + prostaglandin C1 [cytosol]
   Genes: SLCO2A1
   Evidence: PMID 11076394, 11076396, 14579113

251. MAR06229
   GSH [cytosol] + HCO3- [cytosol] + prostaglandin C2 [extracellular] <-> GSH [extracellular] + HCO3- [extracellular] + prostaglandin C2 [cytosol]
   Genes: SLCO2A1
   Evidence: PMID 11076394, 11076396, 14579113

252. MAR06230
   GSH [cytosol] + HCO3- [cytosol] + prostaglandin D1 [extracellular] <-> GSH [extracellular] + HCO3- [extracellular] + prostaglandin D1 [cytosol]
   Genes: SLCO2A1
   Evidence: PMID 11076394, 11076396, 14579113

253. MAR06231
   GSH [cytosol] + HCO3- [cytosol] + prostaglandin D2 [extracellular] <-> GSH [extracellular] + HCO3- [extracellular] + prostaglandin D2 [cytosol]
   Genes: SLCO2A1
   Evidence: PMID 11076394, 11076396, 14579113

254. MAR06232
   GSH [cytosol] + HCO3- [cytosol] + prostaglandin D3 [extracellular] <-> GSH [extracellular] + HCO3- [extracellular] + prostaglandin D3 [cytosol]
   Genes: SLCO2A1
   Evidence: PMID 11076394, 11076396, 14579113

255. MAR06233
   GSH [cytosol] + HCO3- [cytosol] + prostaglandin E1 [extracellular] <-> GSH [extracellular] + HCO3- [extracellular] + prostaglandin E1 [cytosol]
   Genes: SLCO2A1
   Evidence: PMID 11076394, 11076396, 14579113

256. MAR06234
   GSH [cytosol] + HCO3- [cytosol] + prostaglandin E3 [extracellular] <-> GSH [extracellular] + HCO3- [extracellular] + prostaglandin E3 [cytosol]
   Genes: SLCO2A1
   Evidence: PMID 11076394, 11076396, 14579113

257. MAR06235
   GSH [cytosol] + HCO3- [cytosol] + prostaglandin F1alpha [extracellular] <-> GSH [extracellular] + HCO3- [extracellular] + prostaglandin F1alpha [cytosol]
   Genes: SLCO2A1
   Evidence: PMID 11076394, 11076396, 14579113

258. MAR06236
   GSH [cytosol] + HCO3- [cytosol] + prostaglandin F2alpha [extracellular] <-> GSH [extracellular] + HCO3- [extracellular] + prostaglandin F2alpha [cytosol]
   Genes: SLCO2A1
   Evidence: PMID 11076394, 11076396, 14579113

259. MAR06237
   GSH [cytosol] + HCO3- [cytosol] + prostaglandin F2beta [extracellular] <-> GSH [extracellular] + HCO3- [extracellular] + prostaglandin F2beta [cytosol]
   Genes: SLCO2A1
   Evidence: PMID 11076394, 11076396, 14579113

260. MAR06238
   GSH [cytosol] + HCO3- [cytosol] + prostaglandin G2 [extracellular] <-> GSH [extracellular] + HCO3- [extracellular] + prostaglandin G2 [cytosol]
   Genes: SLCO2A1
   Evidence: PMID 11076394, 11076396, 14579113

261. MAR06239
   GSH [cytosol] + HCO3- [cytosol] + prostaglandin H2 [extracellular] <-> GSH [extracellular] + HCO3- [extracellular] + prostaglandin H2 [cytosol]
   Genes: SLCO2A1
   Evidence: PMID 11076394, 11076396, 14579113

262. MAR06240
   GSH [cytosol] + HCO3- [cytosol] + prostaglandin I2 [extracellular] <-> GSH [extracellular] + HCO3- [extracellular] + prostaglandin I2 [cytosol]
   Genes: SLCO2A1
   Evidence: PMID 11076394, 11076396, 14579113

263. MAR06140
   HCO3- [cytosol] + LTD4 [extracellular] + S-glutathionyl-2-4-dinitrobenzene [cytosol] <-> HCO3- [extracellular] + LTD4 [cytosol] + S-glutathionyl-2-4-dinitrobenzene [extracellular]
   Genes: SLCO1B1
   Evidence: PMID 14579113, 11076396

264. MAR06141
   HCO3- [cytosol] + LTD4 [extracellular] + S-glutathionyl-ethacrynic acid [cytosol] <-> HCO3- [extracellular] + LTD4 [cytosol] + S-glutathionyl-ethacrynic acid [extracellular]
   Genes: SLCO1B1
   Evidence: PMID 14579113, 11076396

265. MAR06146
   HCO3- [cytosol] + S-glutathionyl-2-4-dinitrobenzene [cytosol] + thromboxane B2 [extracellular] <-> HCO3- [extracellular] + S-glutathionyl-2-4-dinitrobenzene [extracellular] + thromboxane B2 [cytosol]
   Genes: SLCO1B1
   Evidence: PMID 14579113, 11076396

266. MAR06147
   HCO3- [cytosol] + S-glutathionyl-ethacrynic acid [cytosol] + thromboxane B2 [extracellular] <-> HCO3- [extracellular] + S-glutathionyl-ethacrynic acid [extracellular] + thromboxane B2 [cytosol]
   Genes: SLCO1B1
   Evidence: PMID 14579113, 11076396

267. MAR06149
   HCO3- [cytosol] + leukotriene A4 [extracellular] + S-glutathionyl-2-4-dinitrobenzene [cytosol] <-> HCO3- [extracellular] + leukotriene A4 [cytosol] + S-glutathionyl-2-4-dinitrobenzene [extracellular]
   Genes: SLCO1B1
   Evidence: PMID 14579113, 11076396

268. MAR06150
   HCO3- [cytosol] + leukotriene A4 [extracellular] + S-glutathionyl-ethacrynic acid [cytosol] <-> HCO3- [extracellular] + leukotriene A4 [cytosol] + S-glutathionyl-ethacrynic acid [extracellular]
   Genes: SLCO1B1
   Evidence: PMID 14579113, 11076396

269. MAR06152
   HCO3- [cytosol] + leukotriene B4 [extracellular] + S-glutathionyl-2-4-dinitrobenzene [cytosol] <-> HCO3- [extracellular] + leukotriene B4 [cytosol] + S-glutathionyl-2-4-dinitrobenzene [extracellular]
   Genes: SLCO1B1
   Evidence: PMID 14579113, 11076396

270. MAR06153
   HCO3- [cytosol] + leukotriene B4 [extracellular] + S-glutathionyl-ethacrynic acid [cytosol] <-> HCO3- [extracellular] + leukotriene B4 [cytosol] + S-glutathionyl-ethacrynic acid [extracellular]
   Genes: SLCO1B1
   Evidence: PMID 14579113, 11076396

271. MAR06155
   HCO3- [cytosol] + leukotriene E4 [extracellular] + S-glutathionyl-2-4-dinitrobenzene [cytosol] <-> HCO3- [extracellular] + leukotriene E4 [cytosol] + S-glutathionyl-2-4-dinitrobenzene [extracellular]
   Genes: SLCO1B1
   Evidence: PMID 14579113, 11076396

272. MAR06156
   HCO3- [cytosol] + leukotriene E4 [extracellular] + S-glutathionyl-ethacrynic acid [cytosol] <-> HCO3- [extracellular] + leukotriene E4 [cytosol] + S-glutathionyl-ethacrynic acid [extracellular]
   Genes: SLCO1B1
   Evidence: PMID 14579113, 11076396

273. MAR06158
   HCO3- [cytosol] + leukotriene F4 [extracellular] + S-glutathionyl-2-4-dinitrobenzene [cytosol] <-> HCO3- [extracellular] + leukotriene F4 [cytosol] + S-glutathionyl-2-4-dinitrobenzene [extracellular]
   Genes: SLCO1B1
   Evidence: PMID 14579113, 11076396

274. MAR06159
   HCO3- [cytosol] + leukotriene F4 [extracellular] + S-glutathionyl-ethacrynic acid [cytosol] <-> HCO3- [extracellular] + leukotriene F4 [cytosol] + S-glutathionyl-ethacrynic acid [extracellular]
   Genes: SLCO1B1
   Evidence: PMID 14579113, 11076396

275. MAR06164
   HCO3- [cytosol] + prostaglandin A1 [extracellular] + S-glutathionyl-2-4-dinitrobenzene [cytosol] <-> HCO3- [extracellular] + prostaglandin A1 [cytosol] + S-glutathionyl-2-4-dinitrobenzene [extracellular]
   Genes: SLCO1B1
   Evidence: PMID 14579113, 11076396

276. MAR06165
   HCO3- [cytosol] + prostaglandin A1 [extracellular] + S-glutathionyl-ethacrynic acid [cytosol] <-> HCO3- [extracellular] + prostaglandin A1 [cytosol] + S-glutathionyl-ethacrynic acid [extracellular]
   Genes: SLCO1B1
   Evidence: PMID 14579113, 11076396

277. MAR06167
   HCO3- [cytosol] + prostaglandin A2 [extracellular] + S-glutathionyl-2-4-dinitrobenzene [cytosol] <-> HCO3- [extracellular] + prostaglandin A2 [cytosol] + S-glutathionyl-2-4-dinitrobenzene [extracellular]
   Genes: SLCO1B1
   Evidence: PMID 14579113, 11076396

278. MAR06168
   HCO3- [cytosol] + prostaglandin A2 [extracellular] + S-glutathionyl-ethacrynic acid [cytosol] <-> HCO3- [extracellular] + prostaglandin A2 [cytosol] + S-glutathionyl-ethacrynic acid [extracellular]
   Genes: SLCO1B1
   Evidence: PMID 14579113, 11076396

279. MAR06170
   HCO3- [cytosol] + prostaglandin B1 [extracellular] + S-glutathionyl-2-4-dinitrobenzene [cytosol] <-> HCO3- [extracellular] + prostaglandin B1 [cytosol] + S-glutathionyl-2-4-dinitrobenzene [extracellular]
   Genes: SLCO1B1
   Evidence: PMID 14579113, 11076396

280. MAR06171
   HCO3- [cytosol] + prostaglandin B1 [extracellular] + S-glutathionyl-ethacrynic acid [cytosol] <-> HCO3- [extracellular] + prostaglandin B1 [cytosol] + S-glutathionyl-ethacrynic acid [extracellular]
   Genes: SLCO1B1
   Evidence: PMID 14579113, 11076396

281. MAR06173
   HCO3- [cytosol] + prostaglandin B2 [extracellular] + S-glutathionyl-2-4-dinitrobenzene [cytosol] <-> HCO3- [extracellular] + prostaglandin B2 [cytosol] + S-glutathionyl-2-4-dinitrobenzene [extracellular]
   Genes: SLCO1B1
   Evidence: PMID 14579113, 11076396

282. MAR06174
   HCO3- [cytosol] + prostaglandin B2 [extracellular] + S-glutathionyl-ethacrynic acid [cytosol] <-> HCO3- [extracellular] + prostaglandin B2 [cytosol] + S-glutathionyl-ethacrynic acid [extracellular]
   Genes: SLCO1B1
   Evidence: PMID 14579113, 11076396

283. MAR06176
   HCO3- [cytosol] + prostaglandin C1 [extracellular] + S-glutathionyl-2-4-dinitrobenzene [cytosol] <-> HCO3- [extracellular] + prostaglandin C1 [cytosol] + S-glutathionyl-2-4-dinitrobenzene [extracellular]
   Genes: SLCO1B1
   Evidence: PMID 14579113, 11076396

284. MAR06177
   HCO3- [cytosol] + prostaglandin C1 [extracellular] + S-glutathionyl-ethacrynic acid [cytosol] <-> HCO3- [extracellular] + prostaglandin C1 [cytosol] + S-glutathionyl-ethacrynic acid [extracellular]
   Genes: SLCO1B1
   Evidence: PMID 14579113, 11076396

285. MAR06179
   HCO3- [cytosol] + prostaglandin C2 [extracellular] + S-glutathionyl-2-4-dinitrobenzene [cytosol] <-> HCO3- [extracellular] + prostaglandin C2 [cytosol] + S-glutathionyl-2-4-dinitrobenzene [extracellular]
   Genes: SLCO1B1
   Evidence: PMID 14579113, 11076396

286. MAR06180
   HCO3- [cytosol] + prostaglandin C2 [extracellular] + S-glutathionyl-ethacrynic acid [cytosol] <-> HCO3- [extracellular] + prostaglandin C2 [cytosol] + S-glutathionyl-ethacrynic acid [extracellular]
   Genes: SLCO1B1
   Evidence: PMID 14579113, 11076396

287. MAR06182
   HCO3- [cytosol] + prostaglandin D1 [extracellular] + S-glutathionyl-2-4-dinitrobenzene [cytosol] <-> HCO3- [extracellular] + prostaglandin D1 [cytosol] + S-glutathionyl-2-4-dinitrobenzene [extracellular]
   Genes: SLCO1B1
   Evidence: PMID 14579113, 11076396

288. MAR06183
   HCO3- [cytosol] + prostaglandin D1 [extracellular] + S-glutathionyl-ethacrynic acid [cytosol] <-> HCO3- [extracellular] + prostaglandin D1 [cytosol] + S-glutathionyl-ethacrynic acid [extracellular]
   Genes: SLCO1B1
   Evidence: PMID 14579113, 11076396

289. MAR06185
   HCO3- [cytosol] + prostaglandin D2 [extracellular] + S-glutathionyl-2-4-dinitrobenzene [cytosol] <-> HCO3- [extracellular] + prostaglandin D2 [cytosol] + S-glutathionyl-2-4-dinitrobenzene [extracellular]
   Genes: SLCO1B1
   Evidence: PMID 14579113, 11076396

290. MAR06186
   HCO3- [cytosol] + prostaglandin D2 [extracellular] + S-glutathionyl-ethacrynic acid [cytosol] <-> HCO3- [extracellular] + prostaglandin D2 [cytosol] + S-glutathionyl-ethacrynic acid [extracellular]
   Genes: SLCO1B1
   Evidence: PMID 14579113, 11076396

291. MAR06188
   HCO3- [cytosol] + prostaglandin D3 [extracellular] + S-glutathionyl-2-4-dinitrobenzene [cytosol] <-> HCO3- [extracellular] + prostaglandin D3 [cytosol] + S-glutathionyl-2-4-dinitrobenzene [extracellular]
   Genes: SLCO1B1
   Evidence: PMID 14579113, 11076396

292. MAR06189
   HCO3- [cytosol] + prostaglandin D3 [extracellular] + S-glutathionyl-ethacrynic acid [cytosol] <-> HCO3- [extracellular] + prostaglandin D3 [cytosol] + S-glutathionyl-ethacrynic acid [extracellular]
   Genes: SLCO1B1
   Evidence: PMID 14579113, 11076396

293. MAR06191
   HCO3- [cytosol] + prostaglandin E1 [extracellular] + S-glutathionyl-2-4-dinitrobenzene [cytosol] <-> HCO3- [extracellular] + prostaglandin E1 [cytosol] + S-glutathionyl-2-4-dinitrobenzene [extracellular]
   Genes: SLCO1B1
   Evidence: PMID 14579113, 11076396

294. MAR06192
   HCO3- [cytosol] + prostaglandin E1 [extracellular] + S-glutathionyl-ethacrynic acid [cytosol] <-> HCO3- [extracellular] + prostaglandin E1 [cytosol] + S-glutathionyl-ethacrynic acid [extracellular]
   Genes: SLCO1B1
   Evidence: PMID 14579113, 11076396

295. MAR06194
   HCO3- [cytosol] + prostaglandin E3 [extracellular] + S-glutathionyl-2-4-dinitrobenzene [cytosol] <-> HCO3- [extracellular] + prostaglandin E3 [cytosol] + S-glutathionyl-2-4-dinitrobenzene [extracellular]
   Genes: SLCO1B1
   Evidence: PMID 14579113, 11076396

296. MAR06195
   HCO3- [cytosol] + prostaglandin E3 [extracellular] + S-glutathionyl-ethacrynic acid [cytosol] <-> HCO3- [extracellular] + prostaglandin E3 [cytosol] + S-glutathionyl-ethacrynic acid [extracellular]
   Genes: SLCO1B1
   Evidence: PMID 14579113, 11076396

297. MAR06197
   HCO3- [cytosol] + prostaglandin F1alpha [extracellular] + S-glutathionyl-2-4-dinitrobenzene [cytosol] <-> HCO3- [extracellular] + prostaglandin F1alpha [cytosol] + S-glutathionyl-2-4-dinitrobenzene [extracellular]
   Genes: SLCO1B1
   Evidence: PMID 14579113, 11076396

298. MAR06198
   HCO3- [cytosol] + prostaglandin F1alpha [extracellular] + S-glutathionyl-ethacrynic acid [cytosol] <-> HCO3- [extracellular] + prostaglandin F1alpha [cytosol] + S-glutathionyl-ethacrynic acid [extracellular]
   Genes: SLCO1B1
   Evidence: PMID 14579113, 11076396

299. MAR06200
   HCO3- [cytosol] + prostaglandin F2alpha [extracellular] + S-glutathionyl-2-4-dinitrobenzene [cytosol] <-> HCO3- [extracellular] + prostaglandin F2alpha [cytosol] + S-glutathionyl-2-4-dinitrobenzene [extracellular]
   Genes: SLCO1B1
   Evidence: PMID 14579113, 11076396

300. MAR06201
   HCO3- [cytosol] + prostaglandin F2alpha [extracellular] + S-glutathionyl-ethacrynic acid [cytosol] <-> HCO3- [extracellular] + prostaglandin F2alpha [cytosol] + S-glutathionyl-ethacrynic acid [extracellular]
   Genes: SLCO1B1
   Evidence: PMID 14579113, 11076396

301. MAR06203
   HCO3- [cytosol] + prostaglandin F2beta [extracellular] + S-glutathionyl-2-4-dinitrobenzene [cytosol] <-> HCO3- [extracellular] + prostaglandin F2beta [cytosol] + S-glutathionyl-2-4-dinitrobenzene [extracellular]
   Genes: SLCO1B1
   Evidence: PMID 14579113, 11076396

302. MAR06204
   HCO3- [cytosol] + prostaglandin F2beta [extracellular] + S-glutathionyl-ethacrynic acid [cytosol] <-> HCO3- [extracellular] + prostaglandin F2beta [cytosol] + S-glutathionyl-ethacrynic acid [extracellular]
   Genes: SLCO1B1
   Evidence: PMID 14579113, 11076396

303. MAR06206
   HCO3- [cytosol] + prostaglandin G2 [extracellular] + S-glutathionyl-2-4-dinitrobenzene [cytosol] <-> HCO3- [extracellular] + prostaglandin G2 [cytosol] + S-glutathionyl-2-4-dinitrobenzene [extracellular]
   Genes: SLCO1B1
   Evidence: PMID 14579113, 11076396

304. MAR06207
   HCO3- [cytosol] + prostaglandin G2 [extracellular] + S-glutathionyl-ethacrynic acid [cytosol] <-> HCO3- [extracellular] + prostaglandin G2 [cytosol] + S-glutathionyl-ethacrynic acid [extracellular]
   Genes: SLCO1B1
   Evidence: PMID 14579113, 11076396

305. MAR06209
   HCO3- [cytosol] + prostaglandin H2 [extracellular] + S-glutathionyl-2-4-dinitrobenzene [cytosol] <-> HCO3- [extracellular] + prostaglandin H2 [cytosol] + S-glutathionyl-2-4-dinitrobenzene [extracellular]
   Genes: SLCO1B1
   Evidence: PMID 14579113, 11076396

306. MAR06210
   HCO3- [cytosol] + prostaglandin H2 [extracellular] + S-glutathionyl-ethacrynic acid [cytosol] <-> HCO3- [extracellular] + prostaglandin H2 [cytosol] + S-glutathionyl-ethacrynic acid [extracellular]
   Genes: SLCO1B1
   Evidence: PMID 14579113, 11076396

307. MAR06212
   HCO3- [cytosol] + prostaglandin I2 [extracellular] + S-glutathionyl-2-4-dinitrobenzene [cytosol] <-> HCO3- [extracellular] + prostaglandin I2 [cytosol] + S-glutathionyl-2-4-dinitrobenzene [extracellular]
   Genes: SLCO1B1
   Evidence: PMID 14579113, 11076396

308. MAR06213
   HCO3- [cytosol] + prostaglandin I2 [extracellular] + S-glutathionyl-ethacrynic acid [cytosol] <-> HCO3- [extracellular] + prostaglandin I2 [cytosol] + S-glutathionyl-ethacrynic acid [extracellular]
   Genes: SLCO1B1
   Evidence: PMID 14579113, 11076396

309. Transport of Phosphoenolpyruvate, EC 1.5.1.2
   HCO3- [extracellular] + PEP [cytosol] <-> HCO3- [cytosol] + PEP [extracellular]

310. MAR01878
   HCO3- [cytosol] + taurocholate [extracellular] -> HCO3- [extracellular] + taurocholate [cytosol]
   Genes: SLCO1A2 or SLCO4A1 or SLCO1B3 or SLCO1B1

311. Folate Transport by OATP
   folate [extracellular] + HCO3- [cytosol] <-> folate [cytosol] + HCO3- [extracellular]
   Genes: SLCO1A2 or SLCO1B1

312. MAR07684
   folate [cytosol] + hydroxide [extracellular] <-> folate [extracellular] + hydroxide [cytosol]
   Genes: SLC19A1
   Evidence: PMID 9602167

313. MAR05007
   folate [extracellular] -> folate [cytosol]
   Genes: FOLR1 or FOLR3 or FOLR2
   Evidence: PMID 14739191, 14977409, 14998787, 16109384, 16171773, 16750224

314. MAR05006
   folate [cytosol] -> folate [mitochondria]
   Evidence: PMID 14739191, 14977409, 14998787, 16109384, 16171773, 16750224

315. Folate Transport via Anion Antiport, EC 3.1.3.11
   folate [extracellular] + H2O [cytosol] <-> folate [cytosol] + H2O [extracellular]
   Genes: SLC19A1
   Evidence: PMID 11375437, 14770311

316. Folate Transport by ABCa11
   ATP [cytosol] + folate [cytosol] + H2O [cytosol] -> ADP [cytosol] + folate [extracellular] + H+ [cytosol] + Pi [cytosol]
   Genes: ABCB4 or ABCC2 or ABCC1 or ABCC5 or ABCG2 or ABCC11 or ABCC4

317. Transport of Folate
   folate [extracellular] + H+ [extracellular] -> folate [cytosol] + H+ [cytosol]
   Genes: SLC46A1
   Evidence: PMID 19762432
   Note: https://doi.org/10.1258/000456306775141713 chapter 17, page 353

318. Folate Transport by Oat1
   AKG [cytosol] + folate [extracellular] + Na+ [extracellular] <-> AKG [extracellular] + folate [cytosol] + Na+ [cytosol]
   Genes: SLC22A6

319. MAR04933
   AKG [extracellular] + Na+ [extracellular] -> AKG [cytosol] + Na+ [cytosol]
   Genes: SLC25A19
   Evidence: PMID 11287335, 11327718

320. MAR09588
   AKG [cytosol] + cimetidine [extracellular] -> AKG [extracellular] + cimetidine [cytosol]
   Genes: SLC22A7 or SLC22A8 or SLC22A6

321. MAR05992
   AKG [extracellular] + 3 Na+ [extracellular] -> AKG [cytosol] + 3 Na+ [cytosol]
   Genes: SLC13A3
   Evidence: PMID 12739168, 12915942

322. MAR06014
   AKG [cytosol] + pyruvate [extracellular] <-> AKG [extracellular] + pyruvate [cytosol]
   Genes: SLC16A8 or SLC16A6 or SLC16A7 or SLC16A3 or SLC16A1 or SLC16A4 or SLC16A5
   Evidence: PMID 12739169

Subsystem: Transport reactions